One subsystem of bsubtilis (hollowjellyfish0405/GEM-Analysis-gapseq-AlphaGEM-Zebrafish), a genome-scale metabolic model of an organism or community that the file does not name: 3 reactions and 1 gene.

1. rxn04674, EC 2.1.1.163
   S-Adenosyl-L-methionine + Demethylphylloquinone => H+ + S-Adenosyl-homocysteine + Vitamin K1  (cytosol)
   Genes: sp_P31113_P31113

2. S-adenosylmethione:2-demthylmenaquinole methyltransferase (menaquinone 8), EC 2.1.1.163
   S-Adenosyl-L-methionine + 2-Demethylmenaquinol 8 => H+ + S-Adenosyl-homocysteine + Menaquinol 8  (cytosol)
   Genes: sp_P31113_P31113

3. RXN-9220, EC 2.1.1.163
   S-Adenosyl-L-methionine + 2-[(2E,6E,10E,14E,18E)-3,7,11,15,19,23-hexamethyltetracosa-2,6,10,14,18,22-hexaen-1-yl]naphthalene-1,4-diol => H+ + S-Adenosyl-homocysteine + Menaquinol6  (cytosol)
   Genes: sp_P31113_P31113

Subsystem: menaquinol-9 biosynthesis